output (mishakula-group/BioEMMA_article): glucosinolate biosynthesis from homomethionine
Organism: an organism or community that the file does not name
7 reactions and 2 genes.

1. L-Cysteine hydrogen-sulfide-lyase (deaminating; pyruvate-forming), EC 4.4.1.13, 4.4.1.6, 4.4.1.8
   H2O + L-Cysteine => H+ + Pyruvate + NH3 + H2S  (cytosol)
   Genes: GJPNBCKF_03240 or GJPNBCKF_03516
   KEGG R00782; MetaNetX MNXR96994

2. L-Cystine L-Cysteine-lyase (deaminating), EC 4.4.1.13, 4.4.1.6, 4.4.1.8
   H2O + L-Cystine <=> Pyruvate + NH3 + Thiocysteine  (cytosol)
   Genes: GJPNBCKF_03240 or GJPNBCKF_03516
   KEGG R02408; MetaNetX MNXR96943

3. Cystathionine L-homocysteine-lyase (deaminating), EC 4.4.1.13, 4.4.1.6, 4.4.1.8
   H2O + Cystathionine => Pyruvate + NH3 + Homocysteine  (cytosol)
   Genes: GJPNBCKF_03240 or GJPNBCKF_03516

4. Selenocystathionine L-homocysteine-lyase (deaminating), EC 4.4.1.13, 4.4.1.6, 4.4.1.8
   H2O + Selenocystathionine => Pyruvate + NH3 + Selenohomocysteine  (cytosol)
   Genes: GJPNBCKF_03240 or GJPNBCKF_03516
   KEGG R04941; MetaNetX MNXR104316

5. S-Alkyl-L-cysteine alkylthiol-lyase (deaminating), EC 4.4.1.13, 4.4.1.6, 4.4.1.8
   H2O + H+ + S-Alkyl-L-cysteine => Pyruvate + NH3 + Alkyl thiol  (cytosol)
   Genes: GJPNBCKF_03240 or GJPNBCKF_03516
   KEGG R02953; MetaNetX MNXR107849

6. RS-CH2-CH(NH3+)COO- thiol-lyase (deaminating), EC 4.4.1.13, 4.4.1.6, 4.4.1.8
   H2O + H+ + S-Aryl-L-cysteine => Pyruvate + NH3 + RSH  (cytosol)
   Genes: GJPNBCKF_03240 or GJPNBCKF_03516
   KEGG R03528; MetaNetX MNXR108231

7. L-cystathionine L-homocysteine-lyase (deaminating; pyruvate-forming), EC 4.4.1.13, 4.4.1.6, 4.4.1.8
   H2O + (2R)-2-azaniumyl-4-{[(2R)-2-azaniumyl-2-carboxylatoethyl]sulfanyl}butanoate => Pyruvate + NH3 + Homocysteine  (cytosol)
   Genes: GJPNBCKF_03240 or GJPNBCKF_03516

Genes: GJPNBCKF_03240, GJPNBCKF_03516